One subsystem of KBase model GCF_000021025.1, a genome-scale metabolic model of Laribacter hongkongensis HLHK9: 4 reactions and 4 genes.
The model file names no subsystems; reactions are grouped by the subsystem or pathway that their identifiers have in BiGG, VMH, KEGG or MetaCyc, so a group may be only a fragment of its pathway.

1. 2C-methyl-D-erythritol 2,4 cyclodiphosphate dehydratase
   NADH + H+ + 2-C-methyl-D-erythritol2-4-cyclodiphosphate => H2O + NAD + 1-Hydroxy-2-methyl-2-butenyl 4-diphosphate  (cytosol)
   Genes: LHK_RS03255

2. thiazole phosphate synthesis
   ATP + L-Tyrosine + L-Cysteine + 1-deoxy-D-xylulose5-phosphate => H2O + CO2 + PPi + AMP + L-Alanine + 2 H+ + 4-Methyl-5--2-phosphoethyl-thiazole + 4-Hydroxy-benzylalcohol  (cytosol)
   Genes: LHK_RS02195 and LHK_RS02200 and LHK_RS00270

3. 4-amino-2-methyl-5-phosphomethylpyrimidine synthetase
   H2O + NAD + AIR => NADH + 2 Formate + 4 H+ + 4-Amino-5-phosphomethyl-2-methylpyrimidine  (cytosol)

4. S-adenosylmethione:2-demethylmenaquinone methyltransferase
   S-Adenosyl-L-methionine + 2-Demethylmenaquinone 8 => S-Adenosyl-homocysteine + H+ + Menaquinone 8  (cytosol)

Subsystem: Cofactor and Prosthetic Group Biosynthesis